Histidine metabolism in Lactobacillus paracasei ATCC 334
Subsystem of EMBL GEMs Lactobacillus paracasei ATCC 334, a genome-scale metabolic model of Lactobacillus paracasei ATCC 334. It holds 10 reactions and 11 genes.
The model file names no subsystems; reactions are grouped by the subsystem or pathway that their identifiers have in BiGG, VMH, KEGG or MetaCyc, so a group may be only a fragment of its pathway.

- H2O + L-Histidinol phosphate => L-Histidinol + Phosphate in the cytosol. Histidinol-phosphatase (EC 3.1.3.15), encoded by YP_806434.1.
- H2O + L-Histidinol + 2 NAD+ => 3 H+ + L-Histidine + 2 NADH in the cytosol. Histidinol dehydrogenase (EC 1.1.1.23), encoded by YP_806653.1.
- H2O + N-Formyl-L-glutamate => Formate + L-Glutamate + 2 H+ in the cytosol. N-Formyl-L-glutamate amidohydrolase (EC 3.5.1.68), encoded by YP_806770.1.
- ATP + Alpha-D-Ribose 5-phosphate <=> AMP + H+ + 5-Phospho-alpha-D-ribose 1-diphosphate in the cytosol. Phosphoribosylpyrophosphate synthetase (EC 2.7.6.1), encoded by YP_807748.1.
- ATP + 5-Phospho-alpha-D-ribose 1-diphosphate => Diphosphate + 1-(5-Phosphoribosyl)-ATP in the cytosol. ATP phosphoribosyltransferase (EC 2.4.2.17), encoded by YP_806654.1.
- H2O + 1-(5-Phosphoribosyl)-ATP => H+ + Diphosphate + 1-(5-Phosphoribosyl)-AMP in the cytosol. Phosphoribosyl-ATP pyrophosphatase (EC 3.6.1.31), encoded by YP_806647.1 or YP_806648.1.
- H2O + 1-(5-Phosphoribosyl)-AMP => 1-(5-Phosphoribosyl)-5-[(5-phosphoribosylamino)methylideneamino]imidazole-4-carboxamide in the cytosol. Phosphoribosyl-AMP cyclohydrolase (EC 3.5.4.19), encoded by YP_806648.1.
- 1-(5-Phosphoribosyl)-5-[(5-phosphoribosylamino)methylideneamino]imidazole-4-carboxamide <=> 5-[(5-phospho-1-deoxyribulos-1-ylamino)methylideneamino]-1-(5-phosphoribosyl)imidazole-4-carboxamide in the cytosol. 1-(5-phosphoribosyl)-5-[(5-phosphoribosylamino)methylideneamino)imidazole-4-carboxamide isomerase (EC 5.3.1.16), encoded by YP_806650.1.
- L-Glutamine + 5-[(5-phospho-1-deoxyribulos-1-ylamino)methylideneamino]-1-(5-phosphoribosyl)imidazole-4-carboxamide => 5-Amino-1-(5-Phospho-D-ribosyl)imidazole-4-carboxamide + D-erythro-1-(Imidazol-4-yl)glycerol 3-phosphate + L-Glutamate + H+ in the cytosol. Imidazole-glycerol-3-phosphate synthase (EC 4.1.3.-), encoded by YP_806649.1 or (YP_806649.1 and YP_806651.1).
- D-erythro-1-(Imidazol-4-yl)glycerol 3-phosphate => H2O + 3-(Imidazol-4-yl)-2-oxopropyl phosphate in the cytosol. Imidazoleglycerol-phosphate dehydratase (EC 4.2.1.19), encoded by YP_806652.1.